Path2Models BMID000000142373: Starch and sucrose metabolism
Organism: Zymomonas mobilis subsp. mobilis ATCC 29191
13 reactions and 12 genes.
The model assigns no subsystems; reactions are grouped by the KEGG pathway of their KEGG reaction, so a group may be only a fragment of its pathway. Arrows are two-way because the pipeline did not curate directions.

- beta-D-fructofuranose 6-phosphate(2-) ⇌ alpha-D-glucose 6-phosphate(2-) in the intracellular. alpha-D-Glucose 6-phosphate ketol-isomerase (EC 5.3.1.9), encoded by ZZ6_0123.
- H(+) + alpha-D-glucose 6-phosphate(2-) + ADP ⇌ ATP + alpha-D-glucose in the intracellular. ATP:alpha-D-glucose 6-phosphotransferase (EC 2.7.1.1, 2.7.1.2), encoded by ZZ6_0879.
- sucrose + H2O ⇌ beta-D-fructofuranose + alpha-D-glucose in the intracellular. sucrose alpha-glucohydrolase (EC 3.2.1.20, 3.2.1.21, 3.2.1.22, 3.2.1.26, 3.2.1.48), encoded by ZZ6_0359.
- H2O + alpha-D-glucose 6-phosphate(2-) ⇌ phosphate + alpha-D-glucose in the intracellular. alpha-D-Glucose 6-phosphate phosphohydrolase (EC 3.1.3.9), encoded by ZZ6_0879.
- H(+) + ADP + beta-D-fructofuranose 6-phosphate(2-) ⇌ beta-D-fructofuranose + ATP in the intracellular. ATP:D-fructose 6-phosphotransferase (EC 2.7.1.1, 2.7.1.4), encoded by ZZ6_1399.
- H2O + Sucrose 6-phosphate ⇌ beta-D-fructofuranose + alpha-D-glucose 6-phosphate(2-) in the intracellular. Sucrose 6-phosphate fructohydrolase (EC 3.2.1.26, 3.2.1.-), encoded by ZZ6_0359.
- UDP-alpha-D-galacturonate ⇌ UDP-alpha-D-glucuronate(3-) in the intracellular. UDP-glucuronate 4-epimerase (EC 5.1.3.6), encoded by ZZ6_0360.
- H2O + UDP-D-glucose(2-) + 2 NAD(+) ⇌ 3 H(+) + 2 NADH(2-) + UDP-alpha-D-glucuronate(3-) in the intracellular. UDP-glucose:NAD+ 6-oxidoreductase (EC 1.1.1.22), encoded by ZZ6_0474.
- H(+) + diphosphate(3-) + UDP-D-glucose(2-) ⇌ H(+) + UTP (3-) + alpha-D-glucose 1-phosphate(2-) in the intracellular. UTP:alpha-D-glucose-1-phosphate uridylyltransferase (EC 2.7.7.9), encoded by ZZ6_1357.
- H2O + UDP-D-glucose(2-) ⇌ 2 H(+) + UMP(2-) + alpha-D-glucose 1-phosphate(2-) in the intracellular. UDP-glucose glucophosphohydrolase (EC 3.6.1.45, 3.6.1.8, 3.6.1.9), encoded by ZZ6_0226.
- H2O + Cellulose ⇌ cellobiose + Cellulose in the intracellular. 1,4-(1,3;1,4)-beta-D-Glucan 4-glucanohydrolase (EC 3.2.1.4, 3.2.1.91), encoded by ZZ6_0235.
- UDP + Cellulose ⇌ UDP-D-glucose(2-) + Cellulose in the intracellular. UDP-glucose:glycogen 4-alpha-D-glucosyltransferase (EC 2.4.1.12), encoded by ZZ6_0238.
- sucrose + Levan ⇌ D-glucopyranose + Levan in the intracellular. Sucrose:2,1-beta-D-fructan 1-beta-D-fructosyltransferase (EC 2.4.1.10), encoded by ZZ6_0874 or ZZ6_0875.